AGORA2 Escherichia coli KTE37: Others
Organism: Escherichia coli KTE37
6 reactions and 8 genes.

1. Carnityl-CoA dehydratse (CRNCDH), EC 4.2.1.149
   L-Carnitinyl-CoA <-> crotonobetainyl-CoA + H2O  (cytosol)
   Genes: WG5_RS25275 or WP_001295419.1

2. 2,3-dihydroxybenzoate adenylate synthase (DHBS), EC 2.7.7.58
   2,3-Dihydroxybenzoate + ATP + H+ -> (2,3-Dihydroxybenzoyl)adenylate + Diphosphate  (cytosol)
   Genes: WG5_RS12365

3. Protein arginine iminohydrolase (PARGIH)
   L-Arginyl-Protein + H2O + H+ <-> Ammonium + Protein L-citrulline  (cytosol)
   Genes: WG5_RS12950

4. NADPH protein-disulfide oxidoreductase (PRODTHLOX)
   NADP+ + Protein dithiol <-> H+ + NADPH + Protein disulfide  (cytosol)
   Genes: WG5_RS16270

5. triphosphoribosyl-dephospho-CoA synthase (TPRDPCOAS)
   ATP + Dephospho-CoA + H+ <-> Adenine + 2-(5-triphosphoribosyl)-3-dephospho-CoA  (cytosol)
   Genes: WG5_RS00705 or WP_001295473.1

6. Peptide-methionine thioredoxin-disulfide S-oxidoreductase (TRDOXOX)
   H2O + Peptide-L-methionine + Oxidized thioredoxin <-> Peptide-L-methionine (R)-S-oxide + Reduced thioredoxin  (cytosol)
   Genes: WG5_RS07080